One subsystem of 426430.24 (emmamglass/PATHGENN), a genome-scale metabolic model of Staphylococcus aureus subsp. aureus str. Newman: 3 reactions and 1 gene.
The model file names no subsystems; reactions are grouped by the subsystem or pathway that their identifiers have in BiGG, VMH, KEGG or MetaCyc, so a group may be only a fragment of its pathway.
Identifiers like sau:SA2348 are KEGG genes, often of other species, which seem to stand in for this genome's matching genes.

- FADH2 + 4,4'-Diaponeurosporene -> (6E,8E,10E,12E,14E,16E,18E)-2,6,10,15,19,23-hexamethyltetracosa-2,6,8,10,12,14,16,18,22-nonaene + FAD in the cytosol. 4,4'-Diapophytoene:Fad Oxidoreductase (EC 1.3.8.2), encoded by sau:SA2348.
- (6E,8E,10E,12E,14E,16E,18E)-2,6,10,15,19,23-hexamethyltetracosa-2,6,8,10,12,14,16,18,22-nonaene + FADH2 -> FAD + (6E,8E,10E,12E,14E,18E)-2,6,10,15,19,23-hexamethyltetracosa-2,6,8,10,12,14,18,22-octaene in the cytosol. 4,4'-Diapophytoene:Fad Oxidoreductase (EC 1.3.8.2), encoded by sau:SA2348.
- (6E,8E,10E,12E,14E,18E)-2,6,10,15,19,23-hexamethyltetracosa-2,6,8,10,12,14,18,22-octaene + FADH2 -> Dehydrosqualene + FAD in the cytosol. 4,4'-Diapophytoene:Fad Oxidoreductase (EC 1.3.8.2), encoded by sau:SA2348.

Subsystem: staphyloxanthin biosynthesis